One subsystem of EMBL GEMs Bacteroides uniformis ATCC 8492, a genome-scale metabolic model of Bacteroides uniformis ATCC 8492: 3 reactions and 1 gene.
The model file names no subsystems; reactions are grouped by the subsystem or pathway that their identifiers have in BiGG, VMH, KEGG or MetaCyc, so a group may be only a fragment of its pathway.

reaction | equation | compartment | EC | gene rule | PMID
Alpha N arabinofuranosidase | 3 H2O + Alpha L Arabinan => 3 L-Arabinose | extracellular space | - | QWU49_RS11455 [WP_034525510_1] | -
Methyl cis aconitase | 2-Methylcitrate <=> Methylisocitrate | cytosol | - | - | -
B phosphoglucomutase | Beta D glucose 6 phosphate <=> Beta D Glucose 1 phosphate | cytosol | 5.4.2.6 | - | -

Subsystem: Carbohydrates and related molecules